Phycisphaera-mikurensis (paromita98/RECONSTRUCTION-OF-GENOME-SCALE-METABOLIC-MODEL): tRNA charging
Organism: Phycisphaera mikurensis
20 reactions and 18 genes.

1. L-Tyrosine:tRNA(Tyr) ligase (AMP-forming), EC 6.1.1.1
   ATP + L-Tyrosine + tRNA(Tyr) <-> H+ + AMP + PPi + L-Tyrosyl-tRNA(Tyr)  (cytosol)
   Genes: NC_017080_1_1655170_1653959
   KEGG R02918; MetaNetX MNXR105001

2. L-Alanine:tRNA(Ala) ligase (AMP-forming), EC 6.1.1.7
   ATP + L-Alanine + tRNA(Ala) <-> H+ + AMP + PPi + L-Alanyl-tRNA  (cytosol)
   Genes: NC_017080_1_1412469_1415300
   KEGG R03038; MetaNetX MNXR107903

3. L-Arginine:tRNA(Arg) ligase (AMP-forming), EC 6.1.1.19
   ATP + L-Arginine + tRNA(Arg) <-> H+ + AMP + PPi + L-Arginyl-tRNA  (cytosol)
   Genes: NC_017080_1_2609917_2608199
   KEGG R03646; MetaNetX MNXR95950

4. L-Asparagine:tRNA(Asn) ligase (AMP-forming), EC 6.1.1.22
   ATP + L-Asparagine + tRNA(Asn) <-> H+ + AMP + PPi + Asn-tRNA(Asn)  (cytosol)
   KEGG R03648; MetaNetX MNXR96064

5. L-Cysteine:tRNA(Cys) ligase (AMP-forming), EC 6.1.1.16
   ATP + L-Cysteine + tRNA(Cys) <-> H+ + AMP + PPi + L-Cysteinyl-tRNA(Cys)  (cytosol)
   Genes: NC_017080_1_1913883_1912636
   KEGG R03650; MetaNetX MNXR97018

6. L-Glutamine:tRNA(Gln) ligase (AMP-forming), EC 6.1.1.18
   ATP + L-Glutamine + tRNA(Gln) <-> H+ + AMP + PPi + Gln-tRNA(Gln)  (cytosol)
   Genes: NC_017080_1_411110_412750
   KEGG R03652; MetaNetX MNXR100257

7. Glycine:tRNA(Gly) ligase (AMP-forming), EC 6.1.1.14
   ATP + Glycine + tRNA(Gly) -> H+ + AMP + PPi + Glycyl-tRNA(Gly)  (cytosol)
   Genes: NC_017080_1_1459279_1457759
   KEGG R03654; MetaNetX MNXR100365

8. L-Histidine:tRNA(His) ligase (AMP-forming), EC 6.1.1.21
   ATP + L-Histidine + tRNA(His) <-> H+ + AMP + PPi + L-Histidyl-tRNA(His)  (cytosol)
   KEGG R03655; MetaNetX MNXR100643

9. L-Isoleucine:tRNA(Ile) ligase (AMP-forming), EC 6.1.1.5
   ATP + L-Isoleucine + tRNA(Ile) -> H+ + AMP + PPi + L-Isoleucyl-tRNA(Ile)  (cytosol)
   Genes: NC_017080_1_1283078_1285891
   KEGG R03656; MetaNetX MNXR100820

10. L-Leucine:tRNA(Leu) ligase (AMP-forming), EC 6.1.1.4
   ATP + L-Leucine + tRNA(Leu) <-> H+ + AMP + PPi + L-Leucyl-tRNA  (cytosol)
   Genes: NC_017080_1_1308337_1305422
   KEGG R03657; MetaNetX MNXR101053

11. L-Methionine:tRNAMet ligase (AMP-forming), EC 6.1.1.10
   ATP + L-Methionine + tRNA(Met) <-> H+ + AMP + PPi + L-Methionyl-tRNA  (cytosol)
   Genes: NC_017080_1_1783970_1785544
   KEGG R03659; MetaNetX MNXR101488

12. L-Phenylalanine:tRNA(Ala) ligase (AMP-forming), EC 6.1.1.20
   ATP + L-Phenylalanine + tRNA(Phe) <-> H+ + AMP + PPi + L-Phenylalanyl-tRNA(Phe)  (cytosol)
   Genes: NC_017080_1_2446667_2445657 and NC_017080_1_2474214_2472310
   KEGG R03660; MetaNetX MNXR102634

13. L-Proline:tRNA(Pro) ligase (AMP-forming), EC 6.1.1.15
   ATP + L-Proline + tRNA(Pro) <-> 2 H+ + AMP + PPi + L-Prolyl-tRNA(Pro)  (cytosol)
   Genes: NC_017080_1_3526343_3524553
   KEGG R03661; MetaNetX MNXR103208

14. L-Serine:tRNA(Ser) ligase (AMP-forming), EC 6.1.1.11
   ATP + L-Serine + tRNA(Ser) <-> 2 H+ + AMP + PPi + L-Seryl-tRNA(Ser)  (cytosol)
   Genes: NC_017080_1_1298235_1299608
   KEGG R03662; MetaNetX MNXR104350

15. L-Threonine:tRNA(Thr) ligase (AMP-forming), EC 6.1.1.3
   ATP + L-Threonine + tRNA(Thr) <-> 2 H+ + AMP + PPi + L-Threonyl-tRNA(Thr)  (cytosol)
   Genes: NC_017080_1_3049653_3051737
   KEGG R03663; MetaNetX MNXR104848

16. L-Tryptophan -tRNA(Trp) ligase (AMP-forming), EC 6.1.1.2
   ATP + L-Tryptophan + tRNA(Trp) -> H+ + AMP + PPi + L-Tryptophanyl-tRNA(Trp)  (cytosol)
   KEGG R03664; MetaNetX MNXR104948

17. L-Valine:tRNAVal ligase (AMP-forming), EC 6.1.1.9
   ATP + L-Valine + tRNA(Val) <-> H+ + AMP + PPi + L-Valyl-tRNA(Val)  (cytosol)
   Genes: NC_017080_1_1283078_1285891 or NC_017080_1_934559_931350
   KEGG R03665; MetaNetX MNXR105186

18. L-Aspartate:tRNA(Asp) ligase (AMP-forming), EC 6.1.1.23
   ATP + L-Aspartate + tRNA(Asp) <-> H+ + AMP + PPi + L-Aspartyl-tRNA(Asp)  (cytosol)
   Genes: NC_017080_1_2626724_2628571
   KEGG R05577; MetaNetX MNXR96101

19. L-Glutamate:tRNA(Glu) ligase (AMP-forming), EC 6.1.1.17
   ATP + L-Glutamate + tRNA-Glu -> H+ + AMP + PPi + L-Glutamyl-tRNA-Glu  (cytosol)
   Genes: NC_017080_1_102487_103950
   KEGG R05578; MetaNetX MNXR100295

20. Lysyl-tRNA synthetase, EC 6.1.1.6
   ATP + L-Lysine + tRNA(Lys) <-> H+ + AMP + PPi + L-Lysine-tRNA (Lys)  (cytosol)
   Genes: NC_017080_1_1469339_1467795
   KEGG R03658; MetaNetX MNXR101264